# Cardiolipin Biosynthesis CL(16:1(9Z)/18:4(6Z,9Z,12Z,15Z)/20:3(11Z,14Z,17Z)/20:3(11Z,14Z,17Z)) (SMP0284839)

Organism: Mus musculus
Category: Metabolite Pathway / Metabolic

## Reactions among these elements
1. Dihydroxyacetone phosphate + NADH => Glycerol 3-phosphate + NAD; catalysed by Glycerol-3-phosphate dehydrogenase [NAD(+)], cytoplasmic (Gpd1)
2. LysoPA(16:1(9Z)/0:0) + Stearidonoyl-CoA => Coenzyme A + PA(16:1(9Z)/18:4(6Z,9Z,12Z,15Z)); catalysed by 1-Acyl-sn-glycerol-3-phosphate acyltransferase epsilon

## Proteins
Glycerol-3-phosphate dehydrogenase [NAD(+)], cytoplasmic (Gpd1, P13707); Glycerol-3-phosphate dehydrogenase [NAD(+)], cytoplasmic (Gpd1, Q5DTS5); 1-Acyl-sn-glycerol-3-phosphate acyltransferase epsilon (Agpat5, Q9D1E8); 1-acyl-sn-glycerol-3-phosphate acyltransferase epsilon (Agpat5, Q8CGN6); Phosphatidate cytidylyltransferase 2 (Cds2, Q99L43); Phosphatidate cytidylyltransferase 2 (Cds2, Q6NSU1); CDP-diacylglycerol--glycerol-3-phosphate 3-phosphatidyltransferase, mitochondrial (Pgs1, Q8BHF7); CDP-diacylglycerol--glycerol-3-phosphate 3-phosphatidyltransferase, mitochondrial (Pgs1, Q8R4R7); Phosphatidylglycerophosphatase and protein-tyrosine phosphatase 1 (Ptpmt1, Q66GT5); Phosphatidylglycerophosphatase and protein-tyrosine phosphatase 1 (Ptpmt1, Q9D622); Glycerol-3-phosphate acyltransferase; Cardiolipin synthase

## Genes in the diagram
Gpam, Crls1

## Metabolites
Coenzyme A; Cytidine monophosphate; Cytidine triphosphate; Dihydroxyacetone phosphate; Glycerol 3-phosphate; Hydrogen Ion; LysoPA(16:1(9Z)/0:0); NAD; NADH; PA(16:1(9Z)/18:4(6Z,9Z,12Z,15Z)); PG(16:0/16:0); Phosphate; Pyrophosphate; Stearidonoyl-CoA; Water

## Summary
Cardiolipin (CL) is an important component of the inner mitochondrial membrane where it constitutes about 20% of the total lipid composition. It is essential for the optimal function of numerous enzymes that are involved in mitochondrial energy metabolism (Wikipedia). Cardiolipin biosynthesis occurs mainly in the mitochondria, but there also exists an alternative synthesis route for CDP-diacylglycerol that takes place in the endoplasmic reticulum. This second route may supplement this pathway. All membrane-localized enzymes are coloured dark green in the image. First, dihydroxyacetone phosphate (or glycerone phosphate) from glycolysis is used by the cytosolic enzyme glycerol-3-phosphate dehydrogenase [NAD(+)] to synthesize sn-glycerol 3-phosphate. Second, the mitochondrial outer membrane enzyme glycerol-3-phosphate acyltransferase esterifies an acyl-group to the sn-1 position of sn-glycerol 3-phosphate to form 1-acyl-sn-glycerol 3-phosphate (lysophosphatidic acid or LPA). Third, the enzyme 1-acyl-sn-glycerol-3-phosphate acyltransferase converts LPA into phosphatidic acid (PA or 1,2-diacyl-sn-glycerol 3-phosphate) by esterifying an acyl-group to the sn-2 position of the glycerol backbone. PA is then transferred to the inner mitochondrial membrane to continue cardiolipin synthesis. Fourth, magnesium-dependent phosphatidate cytidylyltransferase catalyzes the conversion of PA into CDP-diacylglycerol. Fifth, CDP-diacylglycerol--glycerol-3-phosphate 3-phosphatidyltransferase synthesizes phosphatidylglycerophosphate (PGP). Sixth, phosphatidylglycerophosphatase and protein-tyrosine phosphatase dephosphorylates PGP to form phosphatidylglycerol (PG). Last, cardiolipin synthase catalyzes the synthesis of cardiolipin by transferring a phosphatidyl group from a second CDP-diacylglycerol to PG. It requires a divalent metal cation cofactor.

## References
PMID 3027100, PMID 3755721, PMID 3015943, PMID 1721057, PMID 16682971, PMID 16141072